Glycine, serine, alanine, and threonine metabolism in an organism or community that the file does not name
Subsystem of NT5006 (franciscozorrilla/melanie_screen_GEMs), a genome-scale metabolic model of an organism or community that the file does not name. It holds 3 reactions and 2 genes.
The model file names no subsystems; reactions are grouped by the subsystem or pathway that their identifiers have in BiGG, VMH, KEGG or MetaCyc, so a group may be only a fragment of its pathway.

1. HSDx, EC 1.1.1.3
   L-Homoserine + NAD+ <-> L-Aspartate 4-semialdehyde + H+ + NADH  (cytosol)
   Genes: NZ_CP068170_1_3237

2. L-allo-Threonine Aldolase, EC 4.1.2.5
   L-Allo-threonine -> Acetaldehyde + Glycine  (cytosol)

3. Threonine aldolase, EC 4.1.2.5
   L-Threonine -> Acetaldehyde + Glycine  (cytosol)
   Genes: NZ_CP068170_1_3067

Genes: NZ_CP068170_1_3237, NZ_CP068170_1_3067